One subsystem of AGORA2 Escherichia coli KTE182, a genome-scale metabolic model of Escherichia coli KTE182, version 2.01: 20 reactions and 36 genes.

- N,N-diacetylchitobiose + Water <=> 2 N-acetyl-D-glucosamine in the cytosol. Hexosaminidase (EC 3.2.1.52), encoded by WP_000529300.1.
- UDP-glucosamine <=> UDP-galactosamine in the cytosol. UDPglucosamine 4-epimerase, encoded by WP_001265443.1 or A13A_RS16480.
- ATP + D-Glucosamine => ADP + D-Glucosamine 6-phosphate + proton in the cytosol. Hexokinase (D-Glucosamine:ATP) (EC 2.7.1.1, 2.7.1.8), encoded by WP_001207098.1 or A13A_RS09025.
- D-Glucosamine 6-phosphate + Water => D-Fructose 6-phosphate + Ammonium in the cytosol. Glucosamine-6-Phosphate Deaminase (EC 3.5.99.6), encoded by WP_001539811.1 or WP_000766877.1 or A13A_RS16830 or WP_001538456.1.
- D-Fructose 6-phosphate + L-glutamine => D-Glucosamine 6-phosphate + L-glutamate in the cytosol. Glutamine-Fructose-6-Phosphate Transaminase (EC 2.6.1.16), encoded by 1181728.3.4233.peg.
- N-acetyl-D-glucosamine 6-phosphate(2-) <=> N-Acetyl-D-glucosamine 1-phosphate in the cytosol. Phosphoacetylglucosamine Mutase (EC 5.4.2.3), encoded by A13A_RS21235 or WP_000816460.1 or WP_001539925.1.
- N-Acetyl-D-glucosamine 1-phosphate + proton + UTP => Diphosphate + UDP-N-acetyl-alpha-D-glucosamine(2-) in the cytosol. UDP-N-Acetylglucosamine Diphosphorylase (EC 2.7.7.23), encoded by 1181728.3.4234_5_4.peg.
- UDP-N-acetyl-alpha-D-glucosamine(2-) <=> UDP-N-acetyl-D-mannosamine in the cytosol. UDP-N-acetylglucosamine 2-epimerase (EC 5.1.3.14), encoded by WP_000866670.1 or A13A_RS25650.
- Water + 2 Nicotinamide adenine dinucleotide + UDP-N-acetyl-D-mannosamine => 3 proton + 2 Nicotinamide adenine dinucleotide - reduced + UDP-N-acetyl-D-mannosaminouronate in the cytosol. UDP-N-acetyl-D-mannosamine oxidoreductase (EC 1.1.1.336), encoded by WP_000006615.1 or A13A_RS25645.
- Water + UDP-N-acetyl-alpha-D-glucosamine(2-) <=> N-acetyl-D-mannosamine + proton + UDP in the cytosol. UDP-N-acetyl-D-glucosamine 2-epimerase (Hydrolysis) (EC 3.2.1.183, 5.1.3.14, 5.1.3.7), encoded by A13A_RS25650 or WP_000866670.1.
- N-acetyl-D-mannosamine + Water + Phosphoenolpyruvate => N-acetylneuraminate + hydrogenphosphate in the cytosol. N-acetylneuraminate synthase (EC 2.5.1.56, 4.1.3.19), encoded by WP_001001003.1.
- N-acetylneuraminate => N-acetyl-D-mannosamine + Pyruvate in the cytosol. N-Acetylneuraminate lyase (EC 4.1.3.3), encoded by (A13A_RS04315 or A13A_RS02740 or WP_001149834.1 or WP_000224714.1) or (WP_000224714.1 or WP_001149834.1 or A13A_RS02740 or A13A_RS04315).
- N-acetyl-D-mannosamine + ATP => N-acetyl-D-mannosamine 6-phosphate(2-) + ADP + proton in the cytosol. N-Acetyl-D-Mannosamine Kinase (EC 2.7.1.60), encoded by WP_000629094.1 or WP_000209057.1 or A13A_RS02755 or A13A_RS04320.
- N-acetyl-D-mannosamine 6-phosphate(2-) + Water + Phosphoenolpyruvate => N-Acetylneuraminate 9-phosphate + hydrogenphosphate in the cytosol. N-Acetylneuraminate 9-Phosphate Pyruvate-Lyase (Pyruvate-Phosphorylating) (EC 2.5.1.57), encoded by WP_001001003.1.
- N-acetyl-D-mannosamine 6-phosphate(2-) <=> N-acetyl-D-glucosamine 6-phosphate(2-) in the cytosol. N-acetylmannosamine 6-phosphate epimerase (EC 5.1.3.9), encoded by A13A_RS02750.
- N-acetyl-D-glucosamine 6-phosphate(2-) + Water => Acetate + D-Glucosamine 6-phosphate in the cytosol. N-Acetylglucosamine-6-Phosphate Deacetylase (EC 3.5.1.25), encoded by A13A_RS16835 or WP_001298321.1 or WP_000271154.1.
- N-acetyl-D-mannosamine + hydrogenphosphate <=> N-acetyl-D-mannosamine 6-phosphate(2-) + Water in the cytosol. N-Acetyl-D-mannosamine 6-phosphate hydrolase, encoded by WP_001538879.1.
- UDP-N-acetyl-alpha-D-glucosamine(2-) <=> UDP-N-acetyl-D-galactosamine(2-) in the cytosol. UDP-N-Acetylglucosamine 4-Epimerase (EC 5.1.3.7), encoded by A13A_RS16480 or (A13A_RS16480 or WP_001265443.1).
- (R)-3-Hydroxytetradecanoyl-[acyl-carrier protein] + UDP-N-acetyl-alpha-D-glucosamine(2-) <=> acyl carrier protein + UDP-3-O-(3-hydroxytetradecanoyl)-N-acetylglucosamine in the cytosol. UDP-N-acetylglucosamine acyltransferase (EC 2.3.1.129), encoded by A13A_RS20240 or WP_000565966.1.
- Phosphoenolpyruvate + UDP-N-acetyl-alpha-D-glucosamine(2-) <=> hydrogenphosphate + UDP-N-acetyl-3-O-(1-carboxyvinyl)-D-glucosamine in the cytosol. UDP-N-acetylglucosamine 1-carboxyvinyltransferase (EC 2.5.1.7), encoded by A13A_RS02885 or WP_000357259.1.

Subsystem: Aminosugar metabolism